Urea cycle in Staphylococcus aureus subsp aureus IS 111
Subsystem of AGORA2 Staphylococcus aureus subsp aureus IS 111, a genome-scale metabolic model of Staphylococcus aureus subsp aureus IS 111, version 2.01. It holds 6 reactions and 8 genes.

reaction | equation | compartment | EC | gene rule | PMID
N-acetylglutamate synthase | Acetyl-CoA + L-glutamate -> N-acetyl-L-glutamate(2-) + Coenzyme A + proton | cytosol | 2.3.1.1 | 904782.3.2524_19_1.peg or 904782.3.2524_19_1.peg | -
Acetylornithine deacetylase, reversible | N(2)-acetyl-L-ornithine + Water <-> Acetate + Ornithine | cytosol | 3.5.1.14, 3.5.1.16 | 904782.3.2522_8.peg or 904782.3.693.peg | -
ornithine carbamoyltransferase | Carbamoyl phosphate + Ornithine <-> L-citrulline + proton + hydrogenphosphate | cytosol | 2.1.3.3 | 904782.3.182_21.peg or 904782.3.1876_21.peg or 904782.3.474_21.peg | -
N-acetyl-g-glutamyl-phosphate reductase | 2-acetamido-5-oxopentanoate + Nicotinamide adenine dinucleotide phosphate + hydrogenphosphate <-> N-acetyl-L-gamma-glutamyl phosphate(3-) + proton + Nicotinamide adenine dinucleotide phosphate - reduced | cytosol | 1.2.1.38 | 904782.3.2525.peg | -
Arginase | L-arginine + Water -> Ornithine + Urea | cytosol | 3.5.3.1 | IS111_RS06990 | -
Spermidine Synthase | S-Adenosylmethioninamine + Putrescine -> 5-Methylthioadenosine + proton + Spermidine | cytosol | 2.5.1.16 | - | -

Genes: 904782.3.2524_19_1.peg, 904782.3.2522_8.peg, 904782.3.693.peg, 904782.3.2525.peg, IS111_RS06990, 904782.3.182_21.peg, 904782.3.1876_21.peg, 904782.3.474_21.peg